Pathway: Metabolic pathways - Bacteroides difficilis (part 1 of 3)
KEGG pathway bds01100
Organism: Bacteroides difficilis (Prokaryotes > Bacteria > Bacteroidota > Bacteroides)
Projected from a reference pathway through KEGG orthologs, so not all of it need apply to this organism.
Only part of this genome's gene assignments is listed here.
Class: Pathway map

[Fatty acid biosynthesis, elongation (module M00083, complete in this genome)]
1) Acetyl-[acyl-carrier protein] + Malonyl-[acyl-carrier protein] <=> Acetoacetyl-[acp]. Acetyl-[acyl-carrier protein] + Malonyl-[acyl-carrier protein] <=> Acetoacetyl-[acp] + CO2 + Acyl-carrier protein (R04355, EC 2.3.1.179, 2.3.1.41). Catalysed by 3-oxoacyl-[acyl-carrier-protein] synthase I: ACNOGP_07930; 3-oxoacyl-[acyl-carrier-protein] synthase II: fabF (ACNOGP_03240).
2) Acetoacetyl-[acp] <=> (3R)-3-Hydroxybutanoyl-[acyl-carrier protein]. (3R)-3-Hydroxybutanoyl-[acyl-carrier protein] + NADP+ <=> Acetoacetyl-[acp] + NADPH + H+ (R04533, EC 1.1.1.100). Catalysed by 3-oxoacyl-[acyl-carrier protein] reductase: fabG (ACNOGP_01490).
3) (3R)-3-Hydroxybutanoyl-[acyl-carrier protein] <=> But-2-enoyl-[acyl-carrier protein]. Reaction R04428.
4) But-2-enoyl-[acyl-carrier protein] <=> Butyryl-[acp]. Reaction R04429 or R04430.
5) Butyryl-[acp] + Malonyl-[acyl-carrier protein] <=> 3-Oxohexanoyl-[acp]. Butyryl-[acp] + Malonyl-[acyl-carrier protein] <=> 3-Oxohexanoyl-[acp] + CO2 + Acyl-carrier protein (R04952, EC 2.3.1.179, 2.3.1.41). Catalysed by 3-oxoacyl-[acyl-carrier-protein] synthase I: ACNOGP_07930; 3-oxoacyl-[acyl-carrier-protein] synthase II: fabF.
6) 3-Oxohexanoyl-[acp] <=> (3R)-3-Hydroxyhexanoyl-[acyl-carrier protein]. (3R)-3-Hydroxyhexanoyl-[acyl-carrier protein] + NADP+ <=> 3-Oxohexanoyl-[acp] + NADPH + H+ (R04953, EC 1.1.1.100). Catalysed by 3-oxoacyl-[acyl-carrier protein] reductase: fabG.
7) (3R)-3-Hydroxyhexanoyl-[acyl-carrier protein] <=> trans-Hex-2-enoyl-[acp]. Reaction R04954.
8) trans-Hex-2-enoyl-[acp] <=> Hexanoyl-[acp]. Reaction R04955 or R04956.
9) Hexanoyl-[acp] + Malonyl-[acyl-carrier protein] <=> 3-Oxooctanoyl-[acp]. Hexanoyl-[acp] + Malonyl-[acyl-carrier protein] <=> 3-Oxooctanoyl-[acp] + CO2 + Acyl-carrier protein (R04957, EC 2.3.1.179, 2.3.1.41). Catalysed by 3-oxoacyl-[acyl-carrier-protein] synthase I: ACNOGP_07930; 3-oxoacyl-[acyl-carrier-protein] synthase II: fabF.
10) 3-Oxooctanoyl-[acp] <=> (3R)-3-Hydroxyoctanoyl-[acyl-carrier protein]. (3R)-3-Hydroxyoctanoyl-[acyl-carrier protein] + NADP+ <=> 3-Oxooctanoyl-[acp] + NADPH + H+ (R04536, EC 1.1.1.100). Catalysed by 3-oxoacyl-[acyl-carrier protein] reductase: fabG.
11) (3R)-3-Hydroxyoctanoyl-[acyl-carrier protein] <=> trans-Oct-2-enoyl-[acp]. Reaction R04537.
12) trans-Oct-2-enoyl-[acp] <=> Octanoyl-[acp]. Reaction R04958 or R04959.
13) Octanoyl-[acp] + Malonyl-[acyl-carrier protein] <=> 3-Oxodecanoyl-[acp]. Octanoyl-[acp] + Malonyl-[acyl-carrier protein] <=> 3-Oxodecanoyl-[acp] + CO2 + Acyl-carrier protein (R04960, EC 2.3.1.179, 2.3.1.41). Catalysed by 3-oxoacyl-[acyl-carrier-protein] synthase I: ACNOGP_07930; 3-oxoacyl-[acyl-carrier-protein] synthase II: fabF.
14) 3-Oxodecanoyl-[acp] <=> (3R)-3-Hydroxydecanoyl-[acyl-carrier protein]. (3R)-3-Hydroxydecanoyl-[acyl-carrier protein] + NADP+ <=> 3-Oxodecanoyl-[acp] + NADPH (R04534, EC 1.1.1.100). Catalysed by 3-oxoacyl-[acyl-carrier protein] reductase: fabG.
15) (3R)-3-Hydroxydecanoyl-[acyl-carrier protein] <=> trans-Dec-2-enoyl-[acp]. Reaction R04535.
16) trans-Dec-2-enoyl-[acp] <=> Decanoyl-[acp]. Reaction R04961 or R04962.
17) Decanoyl-[acp] + Malonyl-[acyl-carrier protein] <=> 3-Oxododecanoyl-[acp]. Decanoyl-[acp] + Malonyl-[acyl-carrier protein] <=> 3-Oxododecanoyl-[acp] + CO2 + Acyl-carrier protein (R04963, EC 2.3.1.179, 2.3.1.41). Catalysed by 3-oxoacyl-[acyl-carrier-protein] synthase I: ACNOGP_07930; 3-oxoacyl-[acyl-carrier-protein] synthase II: fabF.
18) 3-Oxododecanoyl-[acp] <=> (3R)-3-Hydroxydodecanoyl-[acyl-carrier protein]. (3R)-3-Hydroxydodecanoyl-[acyl-carrier protein] + NADP+ <=> 3-Oxododecanoyl-[acp] + NADPH + H+ (R04964, EC 1.1.1.100). Catalysed by 3-oxoacyl-[acyl-carrier protein] reductase: fabG.
19) (3R)-3-Hydroxydodecanoyl-[acyl-carrier protein] <=> trans-Dodec-2-enoyl-[acp]. Reaction R04965.
20) trans-Dodec-2-enoyl-[acp] <=> Dodecanoyl-[acyl-carrier protein]. Reaction R04724 or R04725.
21) Dodecanoyl-[acyl-carrier protein] + Malonyl-[acyl-carrier protein] <=> 3-Oxotetradecanoyl-[acp]. Dodecanoyl-[acyl-carrier protein] + Malonyl-[acyl-carrier protein] <=> 3-Oxotetradecanoyl-[acp] + CO2 + Acyl-carrier protein (R04726, EC 2.3.1.179, 2.3.1.41). Catalysed by 3-oxoacyl-[acyl-carrier-protein] synthase I: ACNOGP_07930; 3-oxoacyl-[acyl-carrier-protein] synthase II: fabF.
22) 3-Oxotetradecanoyl-[acp] <=> (3R)-3-Hydroxytetradecanoyl-[acyl-carrier protein]. (3R)-3-Hydroxytetradecanoyl-[acyl-carrier protein] + NADP+ <=> 3-Oxotetradecanoyl-[acp] + NADPH + H+ (R04566, EC 1.1.1.100). Catalysed by 3-oxoacyl-[acyl-carrier protein] reductase: fabG.
23) (3R)-3-Hydroxytetradecanoyl-[acyl-carrier protein] <=> trans-Tetradec-2-enoyl-[acp]. Reaction R04568.
24) trans-Tetradec-2-enoyl-[acp] <=> Tetradecanoyl-[acp]. Reaction R04966 or R04967.
25) Tetradecanoyl-[acp] + Malonyl-[acyl-carrier protein] <=> 3-Oxohexadecanoyl-[acp]. Tetradecanoyl-[acp] + Malonyl-[acyl-carrier protein] <=> 3-Oxohexadecanoyl-[acp] + CO2 + Acyl-carrier protein (R04968, EC 2.3.1.179, 2.3.1.41). Catalysed by 3-oxoacyl-[acyl-carrier-protein] synthase I: ACNOGP_07930; 3-oxoacyl-[acyl-carrier-protein] synthase II: fabF.
26) 3-Oxohexadecanoyl-[acp] <=> (3R)-3-Hydroxypalmitoyl-[acyl-carrier protein]. (3R)-3-Hydroxypalmitoyl-[acyl-carrier protein] + NADP+ <=> 3-Oxohexadecanoyl-[acp] + NADPH + H+ (R04543, EC 1.1.1.100). Catalysed by 3-oxoacyl-[acyl-carrier protein] reductase: fabG.
27) (3R)-3-Hydroxypalmitoyl-[acyl-carrier protein] <=> trans-Hexadec-2-enoyl-[acp]. Reaction R04544.
28) trans-Hexadec-2-enoyl-[acp] <=> Hexadecanoyl-[acp]. Reaction R04969 or R04970.

[Valine/isoleucine biosynthesis, pyruvate => valine / 2-oxobutanoate => isoleucine (module M00019, complete in this genome)]
1) Pyruvate <=> (S)-2-Acetolactate. (S)-2-Acetolactate + CO2 <=> 2 Pyruvate (R00226, EC 2.2.1.6). Catalysed by acetolactate synthase I/III small subunit: ilvN (ACNOGP_21525).
2) (S)-2-Acetolactate <=> 3-Hydroxy-3-methyl-2-oxobutanoic acid (R05071, EC 1.1.1.86). Catalysed by ketol-acid reductoisomerase: ilvC (ACNOGP_21515).
3) 3-Hydroxy-3-methyl-2-oxobutanoic acid => (R)-2,3-Dihydroxy-3-methylbutanoate. (R)-2,3-Dihydroxy-3-methylbutanoate + NADP+ <=> 3-Hydroxy-3-methyl-2-oxobutanoic acid + NADPH + H+ (R04440, EC 1.1.1.86). Catalysed by ketol-acid reductoisomerase: ilvC.
Alternative to steps 2-3: (S)-2-Acetolactate => (R)-2,3-Dihydroxy-3-methylbutanoate. (R)-2,3-Dihydroxy-3-methylbutanoate + NADP+ <=> (S)-2-Acetolactate + NADPH + H+ (R04439, EC 1.1.1.86). Catalysed by ketol-acid reductoisomerase: ilvC.
4) (R)-2,3-Dihydroxy-3-methylbutanoate <=> 3-Methyl-2-oxobutanoic acid. (R)-2,3-Dihydroxy-3-methylbutanoate <=> 3-Methyl-2-oxobutanoic acid + H2O (R04441, EC 4.2.1.9). Catalysed by dihydroxy-acid dehydratase: ilvD (ACNOGP_21535).
5) 3-Methyl-2-oxobutanoic acid <=> L-Valine. Reaction R01214.
6) New starting compound: 2-Oxobutanoate <=> (S)-2-Aceto-2-hydroxybutanoate. Pyruvate + 2-Oxobutanoate <=> (S)-2-Aceto-2-hydroxybutanoate + CO2 (R08648, EC 2.2.1.6). Catalysed by acetolactate synthase I/III small subunit: ilvN.
7) (S)-2-Aceto-2-hydroxybutanoate <=> (R)-3-Hydroxy-3-methyl-2-oxopentanoate (R05069, EC 1.1.1.86). Catalysed by ketol-acid reductoisomerase: ilvC.
8) (R)-3-Hydroxy-3-methyl-2-oxopentanoate => (R)-2,3-Dihydroxy-3-methylpentanoate. (R)-2,3-Dihydroxy-3-methylpentanoate + NADP+ <=> (R)-3-Hydroxy-3-methyl-2-oxopentanoate + NADPH + H+ (R05068, EC 1.1.1.86). Catalysed by ketol-acid reductoisomerase: ilvC.
9) (R)-2,3-Dihydroxy-3-methylpentanoate <=> (S)-3-Methyl-2-oxopentanoic acid. (R)-2,3-Dihydroxy-3-methylpentanoate <=> (S)-3-Methyl-2-oxopentanoic acid + H2O (R05070, EC 4.2.1.9). Catalysed by dihydroxy-acid dehydratase: ilvD.
10) (S)-3-Methyl-2-oxopentanoic acid <=> L-Isoleucine. Reaction R02199.

[Histidine biosynthesis, PRPP => histidine (module M00026, complete in this genome)]
1) 5-Phospho-alpha-D-ribose 1-diphosphate <=> 1-(5-Phospho-D-ribosyl)-ATP. 1-(5-Phospho-D-ribosyl)-ATP + Diphosphate <=> ATP + 5-Phospho-alpha-D-ribose 1-diphosphate (R01071, EC 2.4.2.17). Catalysed by ATP phosphoribosyltransferase: hisG (ACNOGP_18045).
2) 1-(5-Phospho-D-ribosyl)-ATP <=> Phosphoribosyl-AMP. 1-(5-Phospho-D-ribosyl)-ATP + H2O <=> Phosphoribosyl-AMP + Diphosphate (R04035, EC 3.6.1.31). Catalysed by phosphoribosyl-AMP cyclohydrolase / phosphoribosyl-ATP pyrophosphohydrolase: hisIE (ACNOGP_12340).
3) Phosphoribosyl-AMP <=> 5-(5-Phospho-D-ribosylaminoformimino)-1-(5-phosphoribosyl)-imidazole-4-carboxamide. Phosphoribosyl-AMP + H2O <=> 5-(5-Phospho-D-ribosylaminoformimino)-1-(5-phosphoribosyl)-imidazole-4-carboxamide (R04037, EC 3.5.4.19). Catalysed by phosphoribosyl-AMP cyclohydrolase / phosphoribosyl-ATP pyrophosphohydrolase: hisIE.
4) 5-(5-Phospho-D-ribosylaminoformimino)-1-(5-phosphoribosyl)-imidazole-4-carboxamide <=> N-(5'-Phospho-D-1'-ribulosylformimino)-5-amino-1-(5''-phospho-D-ribosyl)-4-imidazolecarboxamide. Reaction R04640.
5) N-(5'-Phospho-D-1'-ribulosylformimino)-5-amino-1-(5''-phospho-D-ribosyl)-4-imidazolecarboxamide <=> D-erythro-1-(Imidazol-4-yl)glycerol 3-phosphate. N-(5'-Phospho-D-1'-ribulosylformimino)-5-amino-1-(5''-phospho-D-ribosyl)-4-imidazolecarboxamide + L-Glutamine <=> D-erythro-1-(Imidazol-4-yl)glycerol 3-phosphate + 1-(5'-Phosphoribosyl)-5-amino-4-imidazolecarboxamide + L-Glutamate (R04558, EC 4.3.2.10). Catalysed by imidazole glycerol-phosphate synthase subunit HisF: hisF (ACNOGP_12335); imidazole glycerol-phosphate synthase subunit HisH: hisH (ACNOGP_12325).
6) D-erythro-1-(Imidazol-4-yl)glycerol 3-phosphate <=> 3-(Imidazol-4-yl)-2-oxopropyl phosphate. D-erythro-1-(Imidazol-4-yl)glycerol 3-phosphate <=> 3-(Imidazol-4-yl)-2-oxopropyl phosphate + H2O (R03457, EC 4.2.1.19). Catalysed by imidazoleglycerol-phosphate dehydratase / histidinol-phosphatase: hisB (ACNOGP_18030).
7) 3-(Imidazol-4-yl)-2-oxopropyl phosphate <=> L-Histidinol phosphate. L-Histidinol phosphate + 2-Oxoglutarate <=> 3-(Imidazol-4-yl)-2-oxopropyl phosphate + L-Glutamate (R03243, EC 2.6.1.9). Catalysed by histidinol-phosphate aminotransferase: hisC (ACNOGP_18035).
8) L-Histidinol phosphate <=> L-Histidinol. L-Histidinol phosphate + H2O <=> L-Histidinol + Orthophosphate (R03013, EC 3.1.3.15). Catalysed by imidazoleglycerol-phosphate dehydratase / histidinol-phosphatase: hisB.
9) L-Histidinol <=> L-Histidinal. L-Histidinol + NAD+ <=> L-Histidinal + NADH + H+ (R03012, EC 1.1.1.23). Catalysed by histidinol dehydrogenase: hisD (ACNOGP_18040).
10) L-Histidinal <=> L-Histidine. L-Histidinal + H2O + NAD+ <=> L-Histidine + NADH + H+ (R01163, EC 1.1.1.23). Catalysed by histidinol dehydrogenase: hisD.

[Glycolysis (Embden-Meyerhof pathway), glucose => pyruvate (module M00001, complete in this genome)]
1) alpha-D-Glucose <=> alpha-D-Glucose 6-phosphate. Reaction R01786 or R02189 or R09085.
2) alpha-D-Glucose 6-phosphate <=> D-Fructose 6-phosphate (R13199, EC 5.3.1.9). Catalysed by glucose-6-phosphate isomerase: ACNOGP_21875.
3) D-Fructose 6-phosphate <=> D-Fructose 1,6-bisphosphate. ATP + D-Fructose 6-phosphate <=> ADP + D-Fructose 1,6-bisphosphate (R00756, EC 2.7.1.11). Catalysed by 6-phosphofructokinase 1: pfkA (ACNOGP_21465); ATP-dependent phosphofructokinase / diphosphate-dependent phosphofructokinase: ACNOGP_03250.
4) D-Fructose 1,6-bisphosphate <=> Glycerone phosphate + D-Glyceraldehyde 3-phosphate. Reaction R01068.
5) Glycerone phosphate <=> D-Glyceraldehyde 3-phosphate. D-Glyceraldehyde 3-phosphate <=> Glycerone phosphate (R01015, EC 5.3.1.1). Catalysed by triosephosphate isomerase (TIM): tpiA (ACNOGP_07715).
6) D-Glyceraldehyde 3-phosphate <=> 3-Phospho-D-glyceroyl phosphate. D-Glyceraldehyde 3-phosphate + Orthophosphate + NAD+ <=> 3-Phospho-D-glyceroyl phosphate + NADH + H+ (R01061, EC 1.2.1.12). Catalysed by glyceraldehyde 3-phosphate dehydrogenase (phosphorylating): gap (ACNOGP_08955).
7) 3-Phospho-D-glyceroyl phosphate <=> 3-Phospho-D-glycerate. Reaction R01512.
8) 3-Phospho-D-glycerate <=> 2-Phospho-D-glycerate. 2-Phospho-D-glycerate <=> 3-Phospho-D-glycerate (R01518, EC 5.4.2.11, 5.4.2.12). Catalysed by 2,3-bisphosphoglycerate-dependent phosphoglycerate mutase: gpmA (ACNOGP_19975); 2,3-bisphosphoglycerate-independent phosphoglycerate mutase: gpmI (ACNOGP_02895).
9) 2-Phospho-D-glycerate <=> Phosphoenolpyruvate. 2-Phospho-D-glycerate <=> Phosphoenolpyruvate + H2O (R00658, EC 4.2.1.11). Catalysed by enolase 1/2/3: eno (ACNOGP_19845).
10) Phosphoenolpyruvate <=> Pyruvate. ATP + Pyruvate <=> ADP + Phosphoenolpyruvate (R00200, EC 2.7.1.40). Catalysed by pyruvate kinase: pyk (ACNOGP_05480).

[Pentose phosphate pathway, oxidative phase, glucose-6P => ribulose-5P (module M00006, complete in this genome)]
1) beta-D-Glucose 6-phosphate <=> D-Glucono-1,5-lactone 6-phosphate. beta-D-Glucose 6-phosphate + NADP+ <=> D-Glucono-1,5-lactone 6-phosphate + NADPH + H+ (R02736, EC 1.1.1.363, 1.1.1.49). Catalysed by glucose-6-phosphate 1-dehydrogenase: zwf (ACNOGP_16875). Alternatively: beta-D-Glucose 6-phosphate + NAD+ <=> D-Glucono-1,5-lactone 6-phosphate + NADH + H+ (R10907, EC 1.1.1.363). Catalysed by glucose-6-phosphate 1-dehydrogenase: zwf.
2) D-Glucono-1,5-lactone 6-phosphate <=> 6-Phospho-D-gluconate. D-Glucono-1,5-lactone 6-phosphate + H2O <=> 6-Phospho-D-gluconate (R02035, EC 3.1.1.31). Catalysed by 6-phosphogluconolactonase: pgl (ACNOGP_16870).
3) 6-Phospho-D-gluconate <=> D-Ribulose 5-phosphate. 6-Phospho-D-gluconate + NADP+ <=> D-Ribulose 5-phosphate + CO2 + NADPH + H+ (R01528, EC 1.1.1.44). Catalysed by 6-phosphogluconate dehydrogenase: gnd (ACNOGP_16880). Alternatively: 6-Phospho-D-gluconate + NAD+ <=> D-Ribulose 5-phosphate + CO2 + NADH + H+ (R10221, EC 1.1.1.343). Catalysed by 6-phosphogluconate dehydrogenase: gnd.

[Pimeloyl-ACP biosynthesis, BioC-BioH pathway, malonyl-ACP => pimeloyl-ACP (module M00572, complete in this genome)]
1) Malonyl-[acyl-carrier protein] <=> Malonyl-[acp] methyl ester. S-Adenosyl-L-methionine + Malonyl-[acyl-carrier protein] <=> S-Adenosyl-L-homocysteine + Malonyl-[acp] methyl ester (R09543, EC 2.1.1.197). Catalysed by malonyl-CoA O-methyltransferase: bioC (ACNOGP_12035).
2) Malonyl-[acp] methyl ester <=> 3-Ketoglutaryl-[acp] methyl ester. Malonyl-[acp] methyl ester + Malonyl-[acyl-carrier protein] <=> 3-Ketoglutaryl-[acp] methyl ester + CO2 + Acyl-carrier protein (R10115, EC 2.3.1.179, 2.3.1.41). Catalysed by 3-oxoacyl-[acyl-carrier-protein] synthase I: ACNOGP_07930; 3-oxoacyl-[acyl-carrier-protein] synthase II: fabF.
3) 3-Ketoglutaryl-[acp] methyl ester <=> 3-Hydroxyglutaryl-[acp] methyl ester. 3-Ketoglutaryl-[acp] methyl ester + NADPH + H+ <=> 3-Hydroxyglutaryl-[acp] methyl ester + NADP+ (R10116, EC 1.1.1.100). Catalysed by 3-oxoacyl-[acyl-carrier protein] reductase: fabG.
4) 3-Hydroxyglutaryl-[acp] methyl ester <=> Enoylglutaryl-[acp] methyl ester. Reaction R10117.
5) Enoylglutaryl-[acp] methyl ester <=> Glutaryl-[acp] methyl ester. Reaction R10118.
6) Glutaryl-[acp] methyl ester <=> 3-Ketopimeloyl-[acp] methyl ester. Glutaryl-[acp] methyl ester + Malonyl-[acyl-carrier protein] <=> 3-Ketopimeloyl-[acp] methyl ester + CO2 + Acyl-carrier protein (R10119, EC 2.3.1.179, 2.3.1.41). Catalysed by 3-oxoacyl-[acyl-carrier-protein] synthase I: ACNOGP_07930; 3-oxoacyl-[acyl-carrier-protein] synthase II: fabF.
7) 3-Ketopimeloyl-[acp] methyl ester <=> 3-Hydroxypimeloyl-[acp] methyl ester. 3-Ketopimeloyl-[acp] methyl ester + NADPH + H+ <=> 3-Hydroxypimeloyl-[acp] methyl ester + NADP+ (R10120, EC 1.1.1.100). Catalysed by 3-oxoacyl-[acyl-carrier protein] reductase: fabG.
8) 3-Hydroxypimeloyl-[acp] methyl ester <=> Enoylpimeloyl-[acp] methyl ester. Reaction R10121.
9) Enoylpimeloyl-[acp] methyl ester <=> Pimeloyl-[acyl-carrier protein] methyl ester. Reaction R10122.
10) Pimeloyl-[acyl-carrier protein] methyl ester <=> Pimeloyl-[acyl-carrier protein]. Reaction R09725.

[Lysine biosynthesis, DAP aminotransferase pathway, aspartate => lysine (module M00527, complete in this genome)]
1) L-Aspartate <=> 4-Phospho-L-aspartate. ATP + L-Aspartate <=> ADP + 4-Phospho-L-aspartate (R00480, EC 2.7.2.4). Catalysed by aspartate kinase: ACNOGP_12350; bifunctional aspartokinase / homoserine dehydrogenase 1: thrA (ACNOGP_01100).
2) 4-Phospho-L-aspartate <=> L-Aspartate 4-semialdehyde. Reaction R02291.
3) L-Aspartate 4-semialdehyde <=> (2S,4S)-4-Hydroxy-2,3,4,5-tetrahydrodipicolinate. Reaction R10147.
4) (2S,4S)-4-Hydroxy-2,3,4,5-tetrahydrodipicolinate <=> 2,3,4,5-Tetrahydrodipicolinate. 2,3,4,5-Tetrahydrodipicolinate + NAD+ + H2O <=> (2S,4S)-4-Hydroxy-2,3,4,5-tetrahydrodipicolinate + NADH + H+ (R04198, EC 1.17.1.8). Catalysed by 4-hydroxy-tetrahydrodipicolinate reductase: dapB (ACNOGP_03450). Alternatively: 2,3,4,5-Tetrahydrodipicolinate + NADP+ + H2O <=> (2S,4S)-4-Hydroxy-2,3,4,5-tetrahydrodipicolinate + NADPH + H+ (R04199, EC 1.17.1.8). Catalysed by 4-hydroxy-tetrahydrodipicolinate reductase: dapB.
5) 2,3,4,5-Tetrahydrodipicolinate <=> LL-2,6-Diaminoheptanedioate. Reaction R07613.
6) LL-2,6-Diaminoheptanedioate <=> meso-2,6-Diaminoheptanedioate (R02735, EC 5.1.1.7). Catalysed by diaminopimelate epimerase: dapF (ACNOGP_13080).
7) meso-2,6-Diaminoheptanedioate <=> L-Lysine. Reaction R00451.

[Pyruvate oxidation, pyruvate => acetyl-CoA (module M00307, complete in this genome)]
1) Pyruvate + Thiamin diphosphate => 2-(alpha-Hydroxyethyl)thiamine diphosphate. Pyruvate + Thiamin diphosphate <=> 2-(alpha-Hydroxyethyl)thiamine diphosphate + CO2 (R00014, EC 2.2.1.6). Catalysed by acetolactate synthase I/III small subunit: ilvN.
2) 2-(alpha-Hydroxyethyl)thiamine diphosphate + Enzyme N6-(lipoyl)lysine => [Dihydrolipoyllysine-residue acetyltransferase] S-acetyldihydrolipoyllysine + Thiamin diphosphate. Reaction R03270.
3) [Dihydrolipoyllysine-residue acetyltransferase] S-acetyldihydrolipoyllysine => Acetyl-CoA + Enzyme N6-(dihydrolipoyl)lysine. Reaction R02569.
Alternative to steps 1-3: Pyruvate <=> Acetyl-CoA. Pyruvate + CoA + NAD+ <=> Acetyl-CoA + CO2 + NADH + H+ (R00209, EC 1.2.1.104). Catalysed by dihydrolipoyl dehydrogenase: lpdA (ACNOGP_04080), lpdA (ACNOGP_18765). Alternatively: 2 Reduced ferredoxin + Acetyl-CoA + CO2 + 2 H+ <=> 2 Oxidized ferredoxin + Pyruvate + CoA (R01196, EC 1.2.7.1). Catalysed by pyruvate-ferredoxin/flavodoxin oxidoreductase: nifJ (ACNOGP_20265). Alternatively: Pyruvate + CoA + Oxidized flavodoxin <=> Acetyl-CoA + CO2 + Reduced flavodoxin (R10866, EC 1.2.8.1). Catalysed by pyruvate-ferredoxin/flavodoxin oxidoreductase: nifJ.
4) Enzyme N6-(dihydrolipoyl)lysine <=> Enzyme N6-(lipoyl)lysine. Enzyme N6-(dihydrolipoyl)lysine + NAD+ <=> Enzyme N6-(lipoyl)lysine + NADH + H+ (R07618, EC 1.8.1.4). Catalysed by dihydrolipoyl dehydrogenase: lpdA.

[Lipoic acid biosynthesis, plants and bacteria, octanoyl-ACP => dihydrolipoyl-E2/H (module M00881, complete in this genome)]
1) Octanoyl-[acp] <=> [Lipoyl-carrier protein E2]-N6-octanoyl-L-lysine. Octanoyl-[acp] + Lipoyl-carrier protein E2 <=> [Lipoyl-carrier protein E2]-N6-octanoyl-L-lysine + Acyl-carrier protein (R12427, EC 2.3.1.181). Catalysed by lipoyl(octanoyl) transferase: lipB (ACNOGP_16470).
2) [Lipoyl-carrier protein E2]-N6-octanoyl-L-lysine <=> Enzyme N6-(dihydrolipoyl)lysine. [Lipoyl-carrier protein E2]-N6-octanoyl-L-lysine + [Fe-S] cluster scaffold protein carrying a [4Fe-4S]2+ cluster + 2 S-Adenosyl-L-methionine + 2 Reduced [2Fe-2S] ferredoxin + 8 H+ <=> Enzyme N6-(dihydrolipoyl)lysine + [Fe-S] cluster scaffold protein + 2 Hydrogen sulfide + 4 Fe2+ + 2 L-Methionine + 2 5'-Deoxyadenosine + 2 Oxidized [2Fe-2S] ferredoxin (R12423, EC 2.8.1.8). Catalysed by lipoyl synthase: lipA (ACNOGP_08750).
3) From the substrate of step 1: Octanoyl-[acp] <=> [Glycine cleavage system H]-N6-octanoyl-L-lysine. Octanoyl-[acp] + Glycine cleavage system H <=> [Glycine cleavage system H]-N6-octanoyl-L-lysine + Acyl-carrier protein (R12428, EC 2.3.1.181). Catalysed by lipoyl(octanoyl) transferase: lipB.
4) [Glycine cleavage system H]-N6-octanoyl-L-lysine <=> Dihydrolipoylprotein. [Glycine cleavage system H]-N6-octanoyl-L-lysine + [Fe-S] cluster scaffold protein carrying a [4Fe-4S]2+ cluster + 2 S-Adenosyl-L-methionine + 2 Reduced [2Fe-2S] ferredoxin + 8 H+ <=> Dihydrolipoylprotein + [Fe-S] cluster scaffold protein + 2 Hydrogen sulfide + 4 Fe2+ + 2 L-Methionine + 2 5'-Deoxyadenosine + 2 Oxidized [2Fe-2S] ferredoxin (R12424, EC 2.8.1.8). Catalysed by lipoyl synthase: lipA.

[Citrate cycle, first carbon oxidation, oxaloacetate => 2-oxoglutarate (module M00010, complete in this genome)]
1) Oxaloacetate + Acetyl-CoA <=> Citrate. Reaction R00351.
2) Citrate <=> Isocitrate. Reaction R01325 then R01900 or R01324.
3) Isocitrate <=> 2-Oxoglutarate. Isocitrate + NADP+ <=> Oxalosuccinate + NADPH + H+ (R01899, EC 1.1.1.42). Catalysed by isocitrate dehydrogenase: icd (ACNOGP_21495). Then: Oxalosuccinate <=> 2-Oxoglutarate + CO2 (R00268, EC 1.1.1.42). Catalysed by isocitrate dehydrogenase: icd. Alternatively: Isocitrate + NADP+ <=> 2-Oxoglutarate + CO2 + NADPH + H+ (R00267, EC 1.1.1.42). Catalysed by isocitrate dehydrogenase: icd.

[Biotin biosynthesis, pimeloyl-ACP/CoA => biotin (module M00123, complete in this genome)]
1) Pimeloyl-[acyl-carrier protein] <=> 8-Amino-7-oxononanoate. Reaction R10124.
2) New starting compound: Pimeloyl-CoA <=> 8-Amino-7-oxononanoate. Reaction R03210.
3) 8-Amino-7-oxononanoate <=> 7,8-Diaminononanoate. S-Adenosyl-L-methionine + 8-Amino-7-oxononanoate <=> S-Adenosyl-4-methylthio-2-oxobutanoate + 7,8-Diaminononanoate (R03231, EC 2.6.1.62). Catalysed by adenosylmethionine---8-amino-7-oxononanoate aminotransferase: bioA (ACNOGP_12050).
4) 7,8-Diaminononanoate <=> Dethiobiotin. ATP + 7,8-Diaminononanoate + CO2 <=> ADP + Orthophosphate + Dethiobiotin (R03182, EC 6.3.3.3). Catalysed by dethiobiotin synthetase: bioD (ACNOGP_12030).
5) Dethiobiotin <=> Biotin. Dethiobiotin + Sulfur donor + 2 S-Adenosyl-L-methionine + 2 e- + 2 H+ <=> Biotin + 2 L-Methionine + 2 5'-Deoxyadenosine (R01078, EC 2.8.1.6). Catalysed by biotin synthase: hydE (ACNOGP_20565).

[Isoleucine biosynthesis, pyruvate => 2-oxobutanoate (module M00535, complete in this genome)]
1) Pyruvate <=> (R)-2-Methylmalate. Reaction R07399.
2) (R)-2-Methylmalate <=> 2-Methylmaleate. (R)-2-Methylmalate <=> 2-Methylmaleate + H2O (R03896, EC 4.2.1.35). Catalysed by 3-isopropylmalate/(R)-2-methylmalate dehydratase large subunit: leuC (ACNOGP_20655); 3-isopropylmalate/(R)-2-methylmalate dehydratase small subunit: leuD (ACNOGP_20650).
3) 2-Methylmaleate <=> D-erythro-3-Methylmalate. 2-Methylmaleate + H2O <=> D-erythro-3-Methylmalate (R03898, EC 4.2.1.35). Catalysed by 3-isopropylmalate/(R)-2-methylmalate dehydratase large subunit: leuC; 3-isopropylmalate/(R)-2-methylmalate dehydratase small subunit: leuD.
4) D-erythro-3-Methylmalate <=> 2-Oxobutanoate. 2-Oxobutanoate + CO2 + NADH + H+ <=> D-erythro-3-Methylmalate + NAD+ (R00994, EC 1.1.1.85). Catalysed by 3-isopropylmalate dehydrogenase: leuB (ACNOGP_20640).

[Leucine biosynthesis, 2-oxoisovalerate => 2-oxoisocaproate (module M00432, complete in this genome)]
1) 3-Methyl-2-oxobutanoic acid + Acetyl-CoA <=> alpha-Isopropylmalate. Reaction R01213.
2) alpha-Isopropylmalate => (2R,3S)-3-Isopropylmalate. alpha-Isopropylmalate <=> 2-Isopropylmaleate + H2O (R03968, EC 4.2.1.33). Catalysed by 3-isopropylmalate/(R)-2-methylmalate dehydratase large subunit: leuC; 3-isopropylmalate/(R)-2-methylmalate dehydratase small subunit: leuD. Then: (2R,3S)-3-Isopropylmalate <=> 2-Isopropylmaleate + H2O (R04001, EC 4.2.1.33). Catalysed by 3-isopropylmalate/(R)-2-methylmalate dehydratase large subunit: leuC; 3-isopropylmalate/(R)-2-methylmalate dehydratase small subunit: leuD.
3) (2R,3S)-3-Isopropylmalate <=> 4-Methyl-2-oxopentanoate. (2R,3S)-3-Isopropylmalate + NAD+ <=> (2S)-2-Isopropyl-3-oxosuccinate + NADH + H+ (R04426, EC 1.1.1.85). Catalysed by 3-isopropylmalate dehydrogenase: leuB. Then: 4-Methyl-2-oxopentanoate + CO2 <=> (2S)-2-Isopropyl-3-oxosuccinate (R01652). Non-enzymatic.

[Adenine ribonucleotide biosynthesis, IMP => ADP,ATP (module M00049, complete in this genome)]
1) IMP <=> N6-(1,2-Dicarboxyethyl)-AMP. Reaction R01135.
2) N6-(1,2-Dicarboxyethyl)-AMP <=> AMP. N6-(1,2-Dicarboxyethyl)-AMP <=> Fumarate + AMP (R01083, EC 4.3.2.2). Catalysed by adenylosuccinate lyase: purB (ACNOGP_07350).
3) AMP => ADP. Reaction R00127 or R00333.
4) ADP <=> ATP. ATP + NDP <=> ADP + Nucleoside triphosphate (R00331, EC 2.7.4.6). Catalysed by nucleoside-diphosphate kinase: ndk (ACNOGP_07695).

[CMP-KDO biosynthesis, ribulose-5P => CMP-KDO (module M00063, complete in this genome)]
1) D-Ribulose 5-phosphate <=> D-Arabinose 5-phosphate. Reaction R01530.
2) D-Arabinose 5-phosphate <=> 3-Deoxy-D-manno-octulosonate 8-phosphate. 3-Deoxy-D-manno-octulosonate 8-phosphate + Orthophosphate <=> Phosphoenolpyruvate + D-Arabinose 5-phosphate + H2O (R03254, EC 2.5.1.55). Catalysed by 2-dehydro-3-deoxyphosphooctonate aldolase (KDO 8-P synthase): kdsA (ACNOGP_09115).
3) 3-Deoxy-D-manno-octulosonate 8-phosphate <=> 3-Deoxy-D-manno-octulosonate. Reaction R03350.
4) 3-Deoxy-D-manno-octulosonate <=> CMP-3-deoxy-D-manno-octulosonate. CTP + 3-Deoxy-D-manno-octulosonate <=> Diphosphate + CMP-3-deoxy-D-manno-octulosonate (R03351, EC 2.7.7.38). Catalysed by 3-deoxy-manno-octulosonate cytidylyltransferase (CMP-KDO synthetase): kdsB (ACNOGP_14400).

[dTDP-L-Rha biosynthesis, Glc-1P => dTDP-L-Rha (module M00793, complete in this genome)]
1) D-Glucose 1-phosphate <=> dTDP-glucose. Reaction R02328.
2) dTDP-glucose <=> dTDP-4-oxo-6-deoxy-D-glucose. dTDP-glucose <=> dTDP-4-oxo-6-deoxy-D-glucose + H2O (R06513, EC 4.2.1.46). Catalysed by dTDP-glucose 4,6-dehydratase: rfbB (ACNOGP_21220).
3) dTDP-4-oxo-6-deoxy-D-glucose <=> dTDP-4-dehydro-beta-L-rhamnose. Reaction R06514.
4) dTDP-4-dehydro-beta-L-rhamnose <=> dTDP-L-rhamnose. dTDP-L-rhamnose + NADP+ <=> dTDP-4-dehydro-beta-L-rhamnose + NADPH + H+ (R02777, EC 1.1.1.133). Catalysed by dTDP-4-dehydrorhamnose reductase: rfbD (ACNOGP_20175).

[Pentose phosphate pathway (Pentose phosphate cycle) (module M00004, partly present)]
1) beta-D-Glucose 6-phosphate <=> D-Glucono-1,5-lactone 6-phosphate. Reaction R02736 (zwf), as in step 1 of module M00006. Alternatively: Reaction R10907 (zwf), as in step 1 of module M00006.
2) D-Glucono-1,5-lactone 6-phosphate <=> 6-Phospho-D-gluconate. Reaction R02035 (pgl), as in step 2 of module M00006.
3) 6-Phospho-D-gluconate <=> D-Ribulose 5-phosphate. Reaction R01528 (gnd), as in step 3 of module M00006. Alternatively: Reaction R10221 (gnd), as in step 3 of module M00006.
4) D-Ribulose 5-phosphate <=> D-Xylulose 5-phosphate. Reaction R01529.
5) From the product of step 3: D-Ribulose 5-phosphate <=> D-Ribose 5-phosphate. D-Ribose 5-phosphate <=> D-Ribulose 5-phosphate (R01056, EC 5.3.1.6). Catalysed by ribose 5-phosphate isomerase B: rpiB (ACNOGP_17680).
6) D-Ribose 5-phosphate + D-Xylulose 5-phosphate <=> Sedoheptulose 7-phosphate + D-Glyceraldehyde 3-phosphate. Reaction R01641.
7) Sedoheptulose 7-phosphate + D-Glyceraldehyde 3-phosphate <=> D-Erythrose 4-phosphate + D-Fructose 6-phosphate. Reaction R08575.
8) D-Erythrose 4-phosphate + D-Xylulose 5-phosphate <=> D-Fructose 6-phosphate + D-Glyceraldehyde 3-phosphate. Reaction R01067.
9) D-Fructose 6-phosphate <=> alpha-D-Glucose 6-phosphate. Reaction R13199 (ACNOGP_21875), as in step 2 of module M00001.
10) alpha-D-Glucose 6-phosphate <=> beta-D-Glucose 6-phosphate (R02739, EC 5.3.1.9). Catalysed by glucose-6-phosphate isomerase: ACNOGP_21875.

[PreQ1 biosynthesis, GTP => 7-Aminomethyl-7-deazaguanine (module M00988, partly present)]
1) GTP <=> Formamidopyrimidine nucleoside triphosphate. GTP + H2O <=> Formamidopyrimidine nucleoside triphosphate (R00428, EC 3.5.4.16). Catalysed by GTP cyclohydrolase IA: folE (ACNOGP_07725).
2) Formamidopyrimidine nucleoside triphosphate <=> 2,5-Diaminopyrimidine nucleoside triphosphate. Formamidopyrimidine nucleoside triphosphate + H2O <=> 2,5-Diaminopyrimidine nucleoside triphosphate + Formate (R05046, EC 3.5.4.16). Catalysed by GTP cyclohydrolase IA: folE.
